Cardiolipin Biosynthesis CL(16:0/18:2(9Z,12Z)/18:2(9Z,12Z)/18:0) (SMP0068731, PW069744)

Organism: Mus musculus
Category: Metabolic

Summary:
Cardiolipin (CL) is an important component of the inner mitochondrial membrane where it constitutes about 20% of the total lipid composition. It is essential for the optimal function of numerous enzymes that are involved in mitochondrial energy metabolism (Wikipedia). Cardiolipin biosynthesis occurs mainly in the mitochondria, but there also exists an alternative synthesis route for CDP-diacylglycerol that takes place in the endoplasmic reticulum. This second route may supplement this pathway. All membrane-localized enzymes are coloured dark green in the image. First, dihydroxyacetone phosphate (or glycerone phosphate) from glycolysis is used by the cytosolic enzyme glycerol-3-phosphate dehydrogenase [NAD(+)] to synthesize sn-glycerol 3-phosphate. Second, the mitochondrial outer membrane enzyme glycerol-3-phosphate acyltransferase esterifies an acyl-group to the sn-1 position of sn-glycerol 3-phosphate to form 1-acyl-sn-glycerol 3-phosphate (lysophosphatidic acid or LPA). Third, the enzyme 1-acyl-sn-glycerol-3-phosphate acyltransferase converts LPA into phosphatidic acid (PA or 1,2-diacyl-sn-glycerol 3-phosphate) by esterifying an acyl-group to the sn-2 position of the glycerol backbone. PA is then transferred to the inner mitochondrial membrane to continue cardiolipin synthesis. Fourth, magnesium-dependent phosphatidate cytidylyltransferase catalyzes the conversion of PA into CDP-diacylglycerol. Fifth, CDP-diacylglycerol--glycerol-3-phosphate 3-phosphatidyltransferase synthesizes phosphatidylglycerophosphate (PGP). Sixth, phosphatidylglycerophosphatase and protein-tyrosine phosphatase dephosphorylates PGP to form phosphatidylglycerol (PG). Last, cardiolipin synthase catalyzes the synthesis of cardiolipin by transferring a phosphatidyl group from a second CDP-diacylglycerol to PG. It requires a divalent metal cation cofactor.

Proteins:
Glycerol-3-phosphate acyltransferase 1, mitochondrial (Gpam, Q61586); Phosphatidylglycerophosphatase and protein-tyrosine phosphatase 1 (Ptpmt1, Q66GT5); CDP-diacylglycerol--glycerol-3-phosphate 3-phosphatidyltransferase, mitochondrial (Pgs1, Q8BHF7); Phosphatidate cytidylyltransferase 2 (Cds2, Q99L43); 1-acyl-sn-glycerol-3-phosphate acyltransferase epsilon (Agpat5, Q9D1E8); Cardiolipin synthase (CMP-forming) (Crls1, Q80ZM8); Glycerol-3-phosphate dehydrogenase [NAD(+)], cytoplasmic (Gpd1, P13707)

Metabolites:
CDP-DG(16:0/18:2(9Z,12Z)); CDP-DG(18:2(9Z,12Z)/18:0); CL(16:0/18:2(9Z,12Z)/18:2(9Z,12Z)/18:0); Coenzyme A; Cytidine monophosphate; Cytidine triphosphate; Dihydroxyacetone phosphate; Glycerol 3-phosphate; Hydrogen Ion; LPA(16:0/0:0); Linoleoyl-CoA; NAD; NADH; PA(16:0/18:2(9Z,12Z)); PG(16:0/18:2(9Z,12Z)); PGP(16:0/18:2(9Z,12Z)); Palmityl-CoA; Phosphate; Pyrophosphate; Water

Reactions and transport:
1. NADH + Dihydroxyacetone phosphate + Hydrogen Ion => NAD + Glycerol 3-phosphate; catalyst: Glycerol-3-phosphate dehydrogenase [NAD(+)], cytoplasmic (Gpd1)
2. Palmityl-CoA + Glycerol 3-phosphate => Coenzyme A + LPA(16:0/0:0); catalyst: Glycerol-3-phosphate acyltransferase 1, mitochondrial (Gpam)
3. Linoleoyl-CoA + LPA(16:0/0:0) => Coenzyme A + PA(16:0/18:2(9Z,12Z)); catalyst: 1-acyl-sn-glycerol-3-phosphate acyltransferase epsilon (Agpat5)
4. Transport: PA(16:0/18:2(9Z,12Z)) [Mitochondrial Outer Membrane] => PA(16:0/18:2(9Z,12Z)) [Mitochondrial Inner Membrane]
5. Cytidine triphosphate + PA(16:0/18:2(9Z,12Z)) => CDP-DG(16:0/18:2(9Z,12Z)) + Pyrophosphate; catalyst: Phosphatidate cytidylyltransferase 2 (Cds2); EC 2.7.7.41
6. CDP-DG(16:0/18:2(9Z,12Z)) + Glycerol 3-phosphate => Cytidine monophosphate + PGP(16:0/18:2(9Z,12Z)); catalyst: CDP-diacylglycerol--glycerol-3-phosphate 3-phosphatidyltransferase, mitochondrial (Pgs1); EC 2.7.8.5
7. Water + PGP(16:0/18:2(9Z,12Z)) => PG(16:0/18:2(9Z,12Z)) + Phosphate; catalyst: Phosphatidylglycerophosphatase and protein-tyrosine phosphatase 1 (Ptpmt1)
8. PG(16:0/18:2(9Z,12Z)) + CDP-DG(18:2(9Z,12Z)/18:0) => Cytidine monophosphate + CL(16:0/18:2(9Z,12Z)/18:2(9Z,12Z)/18:0); catalyst: Cardiolipin synthase (CMP-forming) (Crls1)

Linked pathways:
Glycolysis via Dihydroxyacetone phosphate